Fatty acid synthesis in Staphylococcus aureus M0780
Subsystem of AGORA2 Staphylococcus aureus M0780, a genome-scale metabolic model of Staphylococcus aureus M0780, version 2.01. It holds 124 reactions and 11 genes.

- 2-methylpropionyl-ACP,isobutyryl-ACP + H+ + Malonyl-[acyl-carrier protein] => 4-methyl-3-oxo-pentanoyl-ACP + acyl carrier protein + CO2 in the cytosol. 2-methylpropionyl-ACPmalonyl-[acyl-carrier-protein] C-acyltransferase (decarboxylating) (EC 2.3.1.41), encoded by U3G_RS08335 and U3G_RS08340.
- 4-methyl-3-oxo-pentanoyl-ACP + H+ + NADPH <=> 4-methyl-3-hydroxy-pentanoyl-ACP + NADP+ in the cytosol. 4-methyl-3-oxo-pentanoyl-ACPNADP+ oxidoreductase (EC 1.1.1.100), encoded by U3G_RS09555.
- 3-methylbutanoyl-ACP,isovaleryl-ACP + H+ + Malonyl-[acyl-carrier protein] => 5-methyl-3-oxo-hexanoyl-ACP + acyl carrier protein + CO2 in the cytosol. 3-methylbutanoyl-ACPmalonyl-[acyl-carrier-protein] C-acyltransferase (decarboxylating) (EC 2.3.1.41), encoded by U3G_RS08340 and U3G_RS08335.
- 5-methyl-3-oxo-hexanoyl-ACP + H+ + NADPH <=> 5-methyl-3-hydroxy-hexanoyl-ACP + NADP+ in the cytosol. 5-methyl-3-oxo-hexanoyl-ACPNADP+ oxidoreductase (EC 1.1.1.100), encoded by U3G_RS09555.
- 5-methyl-3-hydroxy-hexanoyl-ACP => 5-methyl-trans-hex-2-enoyl-ACP + H2O in the cytosol. 5-methyl-3-hydroxy-hexanoyl-ACP hydro-lyase (EC 4.2.1.59), no gene assigned.
- 5-methyl-trans-hex-2-enoyl-ACP + H+ + NADH => 5-methyl-hexanoyl-ACP + NAD+ in the cytosol. 5-methyl-trans-hex-2-enoyl-ACPNAD+ oxidoreductase (A-specific) (EC 1.3.1.9), encoded by U3G_RS08470.
- 5-methyl-hexanoyl-ACP + H+ + Malonyl-[acyl-carrier protein] => 7-methyl-3-oxo-octanoyl-ACP + acyl carrier protein + CO2 in the cytosol. 5-methyl-hexanoyl-ACPmalonyl-[acyl-carrier-protein] C-acyltransferase (decarboxylating) (EC 2.3.1.41), encoded by U3G_RS08335 and U3G_RS08340.
- 7-methyl-3-oxo-octanoyl-ACP + H+ + NADPH <=> 7-methyl-3-hydroxy-octanoyl-ACP + NADP+ in the cytosol. 7-methyl-3-oxo-octanoyl-ACPNADP+ oxidoreductase (EC 1.1.1.100), encoded by U3G_RS09555.
- 7-methyl-3-hydroxy-octanoyl-ACP => 7-methyl-trans-oct-2-enoyl-ACP + H2O in the cytosol. 7-methyl-3-hydroxy-octanoyl-ACP hydro-lyase (EC 4.2.1.59), no gene assigned.
- 7-methyl-trans-oct-2-enoyl-ACP + H+ + NADH => 7-methyl-octanoyl-ACP + NAD+ in the cytosol. 7-methyl-trans-oct-2-enoyl-ACPNAD+ oxidoreductase (A-specific) (EC 1.3.1.9), encoded by U3G_RS08470.
- 7-methyl-octanoyl-ACP + H+ + Malonyl-[acyl-carrier protein] => 9-methyl-3-oxo-decanoyl-ACP + acyl carrier protein + CO2 in the cytosol. 7-methyl-octanoyl-ACPmalonyl-[acyl-carrier-protein] C-acyltransferase (decarboxylating) (EC 2.3.1.41), encoded by U3G_RS08335 and U3G_RS08340.
- 9-methyl-3-oxo-decanoyl-ACP + H+ + NADPH <=> 9-methyl-3-hydroxy-decanoyl-ACP + NADP+ in the cytosol. 9-methyl-3-oxo-decanoyl-ACPNADP+ oxidoreductase (EC 1.1.1.100), encoded by U3G_RS09555.
- 9-methyl-3-hydroxy-decanoyl-ACP => 9-methyl-trans-dec-2-enoyl-ACP + H2O in the cytosol. 9-methyl-3-hydroxy-decanoyl-ACP hydro-lyase (EC 4.2.1.59), no gene assigned.
- 9-methyl-trans-dec-2-enoyl-ACP + H+ + NADH => 9-methyl-decanoyl-ACP + NAD+ in the cytosol. 9-methyl-trans-dec-2-enoyl-ACPNAD+ oxidoreductase (A-specific) (EC 1.3.1.9), encoded by U3G_RS08470.
- 9-methyl-decanoyl-ACP + H+ + Malonyl-[acyl-carrier protein] => 11-methyl-3-oxo-dodecanoyl-ACP + acyl carrier protein + CO2 in the cytosol. 9-methyl-decanoyl-ACPmalonyl-[acyl-carrier-protein] C-acyltransferase (decarboxylating) (EC 2.3.1.41), encoded by U3G_RS08335 and U3G_RS08340.
- 11-methyl-3-oxo-dodecanoyl-ACP + H+ + NADPH <=> 11-methyl-3-hydroxy-dodecanoyl-ACP + NADP+ in the cytosol. 11-methyl-3-oxo-dodecanoyl-ACPNADP+ oxidoreductase (EC 1.1.1.100), encoded by U3G_RS09555.
- 11-methyl-3-hydroxy-dodecanoyl-ACP => 11-methyl-trans-dodec-2-enoyl-ACP + H2O in the cytosol. 11-methyl-3-hydroxy-dodecanoyl-ACP hydro-lyase (EC 4.2.1.59), no gene assigned.
- 11-methyl-trans-dodec-2-enoyl-ACP + H+ + NADH => 11-methyl-dodecanoyl-ACP + NAD+ in the cytosol. 11-methyl-trans-dodec-2-enoyl-ACPNAD+ oxidoreductase (A-specific) (EC 1.3.1.9), encoded by U3G_RS08470.
- 11-methyl-dodecanoyl-ACP + H+ + Malonyl-[acyl-carrier protein] => 13-methyl-3-oxo-tetra-decanoyl-ACP + acyl carrier protein + CO2 in the cytosol. 11-methyl-dodecanoyl-ACPmalonyl-[acyl-carrier-protein] C-acyltransferase (decarboxylating) (EC 2.3.1.41), encoded by U3G_RS08340 and U3G_RS08335.
- 13-methyl-3-oxo-tetra-decanoyl-ACP + H+ + NADPH <=> 13-methyl-3-hydroxy-tetra-decanoyl-ACP + NADP+ in the cytosol. 13-methyl-3-oxo-tetra-decanoyl-ACPNADP+ oxidoreductase (EC 1.1.1.100), encoded by U3G_RS09555.
- 13-methyl-3-hydroxy-tetra-decanoyl-ACP => 13-methyl-trans-tetra-dec-2-enoyl-ACP + H2O in the cytosol. 13-methyl-3-hydroxy-tetra-decanoyl-ACP hydro-lyase (EC 4.2.1.59), no gene assigned.
- 13-methyl-trans-tetra-dec-2-enoyl-ACP + H+ + NADH => 13-methyl-tetra-decanoyl-ACP + NAD+ in the cytosol. 13-methyl-trans-tetra-dec-2-enoyl-ACPNAD+ oxidoreductase (A-specific) (EC 1.3.1.9), encoded by U3G_RS08470.
- 13-methyl-tetra-decanoyl-ACP + H+ + Malonyl-[acyl-carrier protein] => 15-methyl-3-oxo-hexa-decanoyl-ACP + acyl carrier protein + CO2 in the cytosol. 13-methyl-tetra-decanoyl-ACPmalonyl-[acyl-carrier-protein] C-acyltransferase (decarboxylating) (EC 2.3.1.41), encoded by U3G_RS08340 and U3G_RS08335.
- 15-methyl-3-oxo-hexa-decanoyl-ACP + H+ + NADPH <=> 15-methyl-3-hydroxy-hexa-decanoyl-ACP + NADP+ in the cytosol. 15-methyl-3-oxo-hexa-decanoyl-ACPNADP+ oxidoreductase (EC 1.1.1.100), encoded by U3G_RS09555.
- 15-methyl-3-hydroxy-hexa-decanoyl-ACP => 15-methyl-trans-hexa-dec-2-enoyl-ACP + H2O in the cytosol. 15-methyl-3-hydroxy-hexa-decanoyl-ACP hydro-lyase (EC 4.2.1.59), no gene assigned.
- 15-methyl-trans-hexa-dec-2-enoyl-ACP + H+ + NADH => 15-methyl-hexa-decanoyl-ACP + NAD+ in the cytosol. 15-methyl-trans-hexa-dec-2-enoyl-ACPNAD+ oxidoreductase (A-specific) (EC 1.3.1.9), encoded by U3G_RS08470.
- 2-methylbutanoyl-ACP,2-methylbutyryl-ACP + H+ + Malonyl-[acyl-carrier protein] => 4-methyl-3-oxo-hexanoyl-ACP + acyl carrier protein + CO2 in the cytosol. 4-methyl-3-oxo-hexanoyl-ACPmalonyl-[acyl-carrier-protein] C-acyltransferase (decarboxylating) (EC 2.3.1.41), encoded by U3G_RS08340 and U3G_RS08335.
- 4-methyl-3-oxo-hexanoyl-ACP + H+ + NADPH <=> 4-methyl-3-hydroxy-hexanoyl-ACP + NADP+ in the cytosol. 4-methyl-3-oxo-hexanoyl-ACPNADP+ oxidoreductase (EC 1.1.1.100), encoded by U3G_RS09555.
- 4-methyl-3-hydroxy-hexanoyl-ACP => 4-methyl-trans-hex-2-enoyl-ACP + H2O in the cytosol. 4-methyl-3-hydroxy-hexanoyl-ACP hydro-lyase (EC 4.2.1.59), no gene assigned.
- 4-methyl-trans-hex-2-enoyl-ACP + H+ + NADH => 4-methyl-hexanoyl-ACP + NAD+ in the cytosol. 4-methyl-trans-hex-2-enoyl-ACPNAD+ oxidoreductase (A-specific) (EC 1.3.1.9), encoded by U3G_RS08470.
- 4-methyl-hexanoyl-ACP + H+ + Malonyl-[acyl-carrier protein] => 6-methyl-3-oxo-octanoyl-ACP + acyl carrier protein + CO2 in the cytosol. 4-methyl-hexanoyl-ACPmalonyl-[acyl-carrier-protein] C-acyltransferase (decarboxylating) (EC 2.3.1.41), encoded by U3G_RS08340 and U3G_RS08335.
- 6-methyl-3-oxo-octanoyl-ACP + H+ + NADPH <=> 6-methyl-3-hydroxy-octanoyl-ACP + NADP+ in the cytosol. 6-methyl-3-oxo-octanoyl-ACPNADP+ oxidoreductase (EC 1.1.1.100), encoded by U3G_RS09555.
- 6-methyl-3-hydroxy-octanoyl-ACP => 6-methyl-trans-oct-2-enoyl-ACP + H2O in the cytosol. 6-methyl-3-hydroxy-octanoyl-ACP hydro-lyase (EC 4.2.1.59), no gene assigned.
- 6-methyl-trans-oct-2-enoyl-ACP + H+ + NADH => 6-methyl-octanoyl-ACP + NAD+ in the cytosol. 6-methyl-trans-oct-2-enoyl-ACPNAD+ oxidoreductase (A-specific) (EC 1.3.1.9), encoded by U3G_RS08470.
- 6-methyl-octanoyl-ACP + H+ + Malonyl-[acyl-carrier protein] => 8-methyl-3-oxo-decanoyl-ACP + acyl carrier protein + CO2 in the cytosol. 6-methyl-octanoyl-ACPmalonyl-[acyl-carrier-protein] C-acyltransferase (decarboxylating) (EC 2.3.1.41), encoded by U3G_RS08340 and U3G_RS08335.
- 8-methyl-3-oxo-decanoyl-ACP + H+ + NADPH <=> 8-methyl-3-hydroxy-decanoyl-ACP + NADP+ in the cytosol. 8-methyl-3-oxo-decanoyl-ACPNADP+ oxidoreductase (EC 1.1.1.100), encoded by U3G_RS09555.
- 8-methyl-3-hydroxy-decanoyl-ACP => 8-methyl-trans-dec-2-enoyl-ACP + H2O in the cytosol. 8-methyl-3-hydroxy-decanoyl-ACP hydro-lyase (EC 4.2.1.59), no gene assigned.
- 8-methyl-trans-dec-2-enoyl-ACP + H+ + NADH => 8-methyl-decanoyl-ACP + NAD+ in the cytosol. 8-methyl-trans-dec-2-enoyl-ACPNAD+ oxidoreductase (A-specific) (EC 1.3.1.9), encoded by U3G_RS08470.
- 8-methyl-decanoyl-ACP + H+ + Malonyl-[acyl-carrier protein] => 10-methyl-3-oxo-dodecanoyl-ACP + acyl carrier protein + CO2 in the cytosol. 8-methyl-decanoyl-ACPmalonyl-[acyl-carrier-protein] C-acyltransferase (decarboxylating) (EC 2.3.1.41), encoded by U3G_RS08335 and U3G_RS08340.
- 10-methyl-3-oxo-dodecanoyl-ACP + H+ + NADPH <=> 10-methyl-3-hydroxy-dodecanoyl-ACP + NADP+ in the cytosol. 10-methyl-3-oxo-dodecanoyl-ACPNADP+ oxidoreductase (EC 1.1.1.100), encoded by U3G_RS09555.
- 10-methyl-3-hydroxy-dodecanoyl-ACP => 10-methyl-trans-dodec-2-enoyl-ACP + H2O in the cytosol. 10-methyl-3-hydroxy-dodecanoyl-ACP hydro-lyase (EC 4.2.1.59), no gene assigned.
- 10-methyl-trans-dodec-2-enoyl-ACP + H+ + NADH => 10-methyl-dodecanoyl-ACP + NAD+ in the cytosol. 10-methyl-trans-dodec-2-enoyl-ACPNAD+ oxidoreductase (A-specific) (EC 1.3.1.9), encoded by U3G_RS08470.
- 10-methyl-dodecanoyl-ACP + H+ + Malonyl-[acyl-carrier protein] => 12-methyl-3-oxo-tetra-decanoyl-ACP + acyl carrier protein + CO2 in the cytosol. 10-methyl-dodecanoyl-ACPmalonyl-[acyl-carrier-protein] C-acyltransferase (decarboxylating) (EC 2.3.1.41), encoded by U3G_RS08340 and U3G_RS08335.
- 12-methyl-3-oxo-tetra-decanoyl-ACP + H+ + NADPH <=> 12-methyl-3-hydroxy-tetra-decanoyl-ACP + NADP+ in the cytosol. 12-methyl-3-oxo-tetra-decanoyl-ACPNADP+ oxidoreductase (EC 1.1.1.100), encoded by U3G_RS09555.
- 12-methyl-3-hydroxy-tetra-decanoyl-ACP => 12-methyl-trans-tetra-dec-2-enoyl-ACP + H2O in the cytosol. 12-methyl-3-hydroxy-tetra-decanoyl-ACP hydro-lyase (EC 4.2.1.59), no gene assigned.
- 12-methyl-trans-tetra-dec-2-enoyl-ACP + H+ + NADH => 12-methyl-tetra-decanoyl-ACP + NAD+ in the cytosol. 12-methyl-trans-tetra-dec-2-enoyl-ACPNAD+ oxidoreductase (A-specific) (EC 1.3.1.9), encoded by U3G_RS08470.
- 12-methyl-tetra-decanoyl-ACP + H+ + Malonyl-[acyl-carrier protein] => 14-methyl-3-oxo-hexa-decanoyl-ACP + acyl carrier protein + CO2 in the cytosol. 12-methyl-tetra-decanoyl-ACPmalonyl-[acyl-carrier-protein] C-acyltransferase (decarboxylating) (EC 2.3.1.41), encoded by U3G_RS08335 and U3G_RS08340.
- 14-methyl-3-oxo-hexa-decanoyl-ACP + H+ + NADPH <=> 14-methyl-3-hydroxy-hexa-decanoyl-ACP + NADP+ in the cytosol. 14-methyl-3-oxo-hexa-decanoyl-ACPNADP+ oxidoreductase (EC 1.1.1.100), encoded by U3G_RS09555.
- 14-methyl-3-hydroxy-hexa-decanoyl-ACP => 14-methyl-trans-hexa-dec-2-enoyl-ACP + H2O in the cytosol. 14-methyl-3-hydroxy-hexa-decanoyl-ACP hydro-lyase (EC 4.2.1.59), no gene assigned.
- 14-methyl-trans-hexa-dec-2-enoyl-ACP + H+ + NADH => 14-methyl-hexa-decanoyl-ACP + NAD+ in the cytosol. 14-methyl-trans-hexa-dec-2-enoyl-ACPNAD+ oxidoreductase (A-specific) (EC 1.3.1.9), encoded by U3G_RS08470.
- H+ + NADH + trans-Oct-2-enoyl-CoA => NAD+ + Octanoyl-CoA (n-C8:0CoA) in the cytosol. acyl-CoA dehydrogenase (octanoyl-CoA), reversed (EC 1.3.8.7, 1.3.8.8), encoded by U3G_RS04660 or U3G_RS15110.
- trans-Dec-2-enoyl-CoA + H+ + NADH => Decanoyl-CoA (n-C10:0CoA) + NAD+ in the cytosol. acyl-CoA dehydrogenase (decanoyl-CoA), reversed (EC 1.3.8.7, 1.3.8.8), encoded by U3G_RS04660 or U3G_RS15110.
- trans-Dodec-2-enoyl-CoA + H+ + NADH => Dodecanoyl-CoA (n-C12:0CoA) + NAD+ in the cytosol. acyl-CoA dehydrogenase (dodecanoyl-CoA), reversed (EC 1.3.8.7, 1.3.8.8), encoded by U3G_RS15110 or U3G_RS04660.
- H+ + NADH + trans-Tetradec-2-enoyl-CoA => NAD+ + Tetradecanoyl-CoA (n-C14:0CoA) in the cytosol. acyl-CoA dehydrogenase (tetradecanoyl-CoA), reversed (EC 1.3.8.7, 1.3.8.8), encoded by U3G_RS15110 or U3G_RS04660.
- H+ + trans-Hexadec-2-enoyl-CoA + NADH => NAD+ + Palmitoyl-CoA (n-C16:0CoA) in the cytosol. acyl-CoA dehydrogenase (hexadecanoyl-CoA), irreversible (EC 1.3.8.7, 1.3.8.8), encoded by U3G_RS04660 or U3G_RS15110.
- 10-methyl-trans-undec-2-enoyl-ACP + H+ + NADH => 10-methyl-undecanoyl-ACP + NAD+ in the cytosol. 10-methyl-trans-undec-2-enoyl-ACPNAD+ oxidoreductase (A-specific) (EC 1.3.1.9), encoded by U3G_RS08470.
- 10-methyl-undecanoyl-ACP + H+ + Malonyl-[acyl-carrier protein] => 12-methyl-3-oxo-tridecanoyl-ACP + acyl carrier protein + CO2 in the cytosol. 10-methyl-undecanoyl-ACPmalonyl-[acyl-carrier-protein] C-acyltransferase (decarboxylating) (EC 2.3.1.41), encoded by U3G_RS08335 and U3G_RS08340.
- 12-methyl-3-oxo-tridecanoyl-ACP + H+ + NADPH <=> 12-methyl-3-hydroxy-tridecanoyl-ACP + NADP+ in the cytosol. 12-methyl-3-oxo-tridecanoyl-ACPNADP+ oxidoreductase (EC 1.1.1.100), encoded by U3G_RS09555.
- 12-methyl-trans-tridec-2-enoyl-ACP + H+ + NADH => 12-methyl-tridecanoyl-ACP + NAD+ in the cytosol. 12-methyl-trans-tridec-2-enoyl-ACPNAD+ oxidoreductase (A-specific) (EC 1.3.1.9), encoded by U3G_RS08470.
- 12-methyl-tridecanoyl-ACP + H+ + Malonyl-[acyl-carrier protein] => 14-methyl-3-oxo-pentadecanoyl-ACP + acyl carrier protein + CO2 in the cytosol. 12-methyl-tridecanoyl-ACPmalonyl-[acyl-carrier-protein] C-acyltransferase (decarboxylating) (EC 2.3.1.41), encoded by U3G_RS08335 and U3G_RS08340.
- 14-methyl-3-oxo-pentadecanoyl-ACP + H+ + NADPH <=> 14-methyl-3-hydroxy-pentadecanoyl-ACP + NADP+ in the cytosol. 14-methyl-3-oxo-pentadecanoyl-ACPNADP+ oxidoreductase (EC 1.1.1.100), encoded by U3G_RS09555.
- 14-methyl-trans-pentadec-2-enoyl-ACP + H+ + NADH => 14-methyl-pentadecanoyl-ACP + NAD+ in the cytosol. 14-methyl-trans-pentadec-2-enoyl-ACPNAD+ oxidoreductase (A-specific) (EC 1.3.1.9), encoded by U3G_RS08470.
- 4-methyl-trans-pent-2-enoyl-ACP + H+ + NADH => 4-methyl-pentanoyl-ACP + NAD+ in the cytosol. 4-methyl-trans-pent-2-enoyl-ACPNAD+ oxidoreductase (A-specific) (EC 1.3.1.9), encoded by U3G_RS08470.
- 4-methyl-pentanoyl-ACP + H+ + Malonyl-[acyl-carrier protein] => 6-methyl-3-oxo-heptanoyl-ACP + acyl carrier protein + CO2 in the cytosol. 4-methyl-pentanoyl-ACPmalonyl-[acyl-carrier-protein] C-acyltransferase (decarboxylating) (EC 2.3.1.41), encoded by U3G_RS08335 and U3G_RS08340.
- 6-methyl-3-oxo-heptanoyl-ACP + H+ + NADPH <=> 6-methyl-3-hydroxy-heptanoyl-ACP + NADP+ in the cytosol. 6-methyl-3-oxo-heptanoyl-ACPNADP+ oxidoreductase (EC 1.1.1.100), encoded by U3G_RS09555.
- 6-methyl-trans-hept-2-enoyl-ACP + H+ + NADH => 6-methyl-heptanoyl-ACP + NAD+ in the cytosol. 6-methyl-trans-hept-2-enoyl-ACPNAD+ oxidoreductase (A-specific) (EC 1.3.1.9), encoded by U3G_RS08470.
- 6-methyl-heptanoyl-ACP + H+ + Malonyl-[acyl-carrier protein] => 8-methyl-3-oxo-nonanoyl-ACP + acyl carrier protein + CO2 in the cytosol. 6-methyl-heptanoyl-ACPmalonyl-[acyl-carrier-protein] C-acyltransferase (decarboxylating) (EC 2.3.1.41), encoded by U3G_RS08335 and U3G_RS08340.
- 8-methyl-3-oxo-nonanoyl-ACP + H+ + NADPH <=> 8-methyl-3-hydroxy-nonanoyl-ACP + NADP+ in the cytosol. 8-methyl-3-oxo-nonanoyl-ACPNADP+ oxidoreductase (EC 1.1.1.100), encoded by U3G_RS09555.
- 8-methyl-trans-non-2-enoyl-ACP + H+ + NADH => 8-methyl-nonanoyl-ACP + NAD+ in the cytosol. 8-methyl-trans-non-2-enoyl-ACPNAD+ oxidoreductase (A-specific) (EC 1.3.1.9), encoded by U3G_RS08470.
- 8-methyl-nonanoyl-ACP + H+ + Malonyl-[acyl-carrier protein] => 10-methyl-3-oxo-undecanoyl-ACP + acyl carrier protein + CO2 in the cytosol. 8-methyl-nonanoyl-ACPmalonyl-[acyl-carrier-protein] C-acyltransferase (decarboxylating) (EC 2.3.1.41), encoded by U3G_RS08335 and U3G_RS08340.
- 10-methyl-3-oxo-undecanoyl-ACP + H+ + NADPH <=> 10-methyl-3-hydroxy-undecanoyl-ACP + NADP+ in the cytosol. 10-methyl-3-oxo-undecanoyl-ACPNADP+ oxidoreductase (EC 1.1.1.100), encoded by U3G_RS09555.
- 2-methylcrotonoyl-CoA(4-) + H2O <=> (2S,3S)-3-hydroxy-2-methylbutanoyl-CoA(4-) in the cytosol. 2-Methylprop-2-enoyl-CoA (2-Methylbut-2-enoyl-CoA) (EC 4.2.1.17), encoded by U3G_RS04935.
- (2S,3S)-3-hydroxy-2-methylbutanoyl-CoA(4-) + NAD+ <=> 2-methylacetoacetyl-CoA(4-) + H+ + NADH in the cytosol. 3-hydroxyacyl-CoA dehydrogenase (2-Methylacetoacetyl-CoA) (EC 1.1.1.35), encoded by (U3G_RS04935 or U3G_RS15415) and U3G_RS04935.
- ATP + CoA + tetradecanoate (n-C14:0) => AMP + Diphosphate + Tetradecanoyl-CoA (n-C14:0CoA) in the cytosol. Fatty-Acid- Coenzyme A Ligase (Tetradecanoate) (EC 6.2.1.3), encoded by U3G_RS04945 or U3G_RS04680 or U3G_RS06560.
- ATP + CoA + Hexadecanoate (n-C16:0) => AMP + Palmitoyl-CoA (n-C16:0CoA) + Diphosphate in the cytosol. C160 Fatty Acid Activation (EC 6.2.1.3), encoded by U3G_RS04945 or U3G_RS04680 or U3G_RS06560.
- ATP + CoA + Hexadecenoate (n-C16:1) <=> AMP + Hexadecenoyl-CoA (n-C16:1CoA) + Diphosphate in the cytosol. Fatty-Acid- Coenzyme A Ligase (Hexadecenoate), encoded by U3G_RS04680 or U3G_RS04945 or U3G_RS06560.
- ATP + CoA + octadecanoate (n-C18:0) => AMP + Diphosphate + Stearoyl-CoA (n-C18:0CoA) in the cytosol. C180 Fatty Acid Activation (EC 6.2.1.3), encoded by U3G_RS04680 or U3G_RS04945 or U3G_RS06560.
- ATP + CoA + octadecenoate (n-C18:1) => AMP + Octadecenoyl-CoA (n-C18:1CoA) + Diphosphate in the cytosol. C181 Fatty Acid Activation (EC 6.2.1.3), encoded by U3G_RS06560 or U3G_RS04945 or U3G_RS04680.
- ATP + CoA + Fatty acid (Anteiso-C15:0) <=> fa4coa,Anteiso-C15:0 CoA Anteisopentadecanoyl-CoA + AMP + Diphosphate in the cytosol. fatty-acid--CoA ligase (ANTEISO15) (EC 6.2.1.3), encoded by U3G_RS04945 or U3G_RS04680 or U3G_RS06560.
- ATP + CoA + Fatty acid (Anteiso-C17:0) <=> fa12coa,Anteiso-C17:0 CoA Anteisoheptadecanoyl-CoA + AMP + Diphosphate in the cytosol. fatty-acid--CoA ligase (ANTEISO17) (EC 6.2.1.3), encoded by U3G_RS04680 or U3G_RS04945 or U3G_RS06560.
- ATP + CoA + Fatty acid (Iso-C14:0) <=> AMP + fa1coa,Iso-C14:0 CoA Isotetradecanoyl-CoA + Diphosphate in the cytosol. fatty-acid--CoA ligase (ISO14) (EC 6.2.1.3), encoded by U3G_RS06560 or U3G_RS04945 or U3G_RS04680.
- ATP + CoA + Fatty acid (Iso-C15:0) <=> AMP + fa3coa,Iso-C15:0 CoA Isopentadecanoyl-CoA + Diphosphate in the cytosol. fatty-acid--CoA ligase (ISO15) (EC 6.2.1.3), encoded by U3G_RS04680 or U3G_RS04945 or U3G_RS06560.
- ATP + CoA + Fatty acid (iso-C16:0) <=> AMP + fa6coa,Iso-C16:0 CoA Isohexadecanoyl-CoA + Diphosphate in the cytosol. fatty-acid--CoA ligase (ISO16) (EC 6.2.1.3), encoded by U3G_RS06560 or U3G_RS04680 or U3G_RS04945.
- ATP + CoA + Fatty acid (Iso-C17:0) <=> AMP + fa11coa, Iso-C17:0 CoA Isoheptadecanoyl-CoA + Diphosphate in the cytosol. fatty-acid--CoA ligase (ISO17) (EC 6.2.1.3), encoded by U3G_RS04680 or U3G_RS04945 or U3G_RS06560.
- Acetoacetyl-CoA + H+ + NADH <=> (S)-3-hydroxybutanoyl-CoA(4-) + NAD+ in the cytosol. 3-hydroxyacyl-CoA dehydrogenase (acetoacetyl-CoA) (EC 1.1.1.35), encoded by (U3G_RS15415 or U3G_RS04935) and U3G_RS04935.
- 3-Oxohexanoyl-CoA + H+ + NADH <=> (S)-3-Hydroxyhexanoyl-CoA + NAD+ in the cytosol. 3-hydroxyacyl-CoA dehydrogenase (3-oxohexanoyl-CoA) (EC 1.1.1.35), encoded by (U3G_RS15415 or U3G_RS04935) and U3G_RS04935.
- 3-Oxooctanoyl-CoA + H+ + NADH <=> (S)-3-Hydroxyoctanoyl-CoA + NAD+ in the cytosol. 3-hydroxyacyl-CoA dehydrogenase (3-oxooctanoyl-CoA) (EC 1.1.1.35), encoded by U3G_RS04935 and (U3G_RS04935 or U3G_RS15415).
- 3-Oxodecanoyl-CoA + H+ + NADH <=> (S)-3-Hydroxydecanoyl-CoA + NAD+ in the cytosol. 3-hydroxyacyl-CoA dehydrogenase (3-oxodecanoyl-CoA) (EC 1.1.1.35), encoded by (U3G_RS15415 or U3G_RS04935) and U3G_RS04935.
- 3-Oxododecanoyl-CoA + H+ + NADH <=> (S)-3-Hydroxydodecanoyl-CoA + NAD+ in the cytosol. 3-hydroxyacyl-CoA dehydrogenase (3-oxododecanoyl-CoA) (EC 1.1.1.35), encoded by (U3G_RS04935 or U3G_RS15415) and U3G_RS04935.
- 3-Oxotetradecanoyl-CoA + H+ + NADH <=> (S)-3-Hydroxytetradecanoyl-CoA + NAD+ in the cytosol. 3-hydroxyacyl-CoA dehydrogenase (3-oxotetradecanoyl-CoA) (EC 1.1.1.35), encoded by U3G_RS04935 and (U3G_RS04935 or U3G_RS15415).
- 3-oxopalmitoyl-CoA(4-) + H+ + NADH <=> (S)-3-Hydroxyhexadecanoyl-CoA + NAD+ in the cytosol. 3-hydroxyacyl-CoA dehydrogenase (3-oxohexadecanoyl-CoA) (EC 1.1.1.35), encoded by (U3G_RS15415 or U3G_RS04935) and U3G_RS04935.
- (3S)-3-Hydroxyadipyl-CoA + NAD+ => H+ + NADH + 3-Oxoadipyl-CoA in the cytosol. 3-hydroxyadipyl-CoA dehydrogenase (NADH) (EC 1.1.1.35), encoded by (U3G_RS04935 or U3G_RS15415) and U3G_RS04935.
- Acetyl-ACP + H+ + Malonyl-[acyl-carrier protein] => acyl carrier protein + Acetoacetyl-ACP + CO2 in the cytosol. beta-ketoacyl-ACP synthase (EC 2.3.1.41), encoded by U3G_RS08340 and U3G_RS08335.
- Acetoacetyl-ACP + H+ + NADPH <=> (3R)-3-Hydroxyacyl-[acyl-carrier protein] + NADP+ in the cytosol. 3-oxoacyl-[acyl-carrier-protein] reductase (n-C4:0) (EC 1.1.1.100), encoded by U3G_RS09555.
- (3R)-3-Hydroxyacyl-[acyl-carrier protein] => But-2-enoyl-[acyl-carrier protein] + H2O in the cytosol. 3-hydroxyacyl-[acyl-carrier-protein] dehydratase (n-C4:0) (EC 4.2.1.59), no gene assigned.
- But-2-enoyl-[acyl-carrier protein] + H+ + NADH => Butyryl-ACP (n-C4:0ACP) + NAD+ in the cytosol. enoyl-[acyl-carrier-protein] reductase (NADH) (n-C4:0) (EC 1.3.1.9), encoded by U3G_RS08470.
- Butyryl-ACP (n-C4:0ACP) + H+ + Malonyl-[acyl-carrier protein] => 3-Oxohexanoyl-[acyl-carrier protein] + acyl carrier protein + CO2 in the cytosol. 3-oxoacyl-[acyl-carrier-protein] synthase (n-C6:0) (EC 2.3.1.41), encoded by U3G_RS08335 and U3G_RS08340.
- 3-Oxohexanoyl-[acyl-carrier protein] + H+ + NADPH <=> (R)-3-Hydroxyhexanoyl-[acyl-carrier protein] + NADP+ in the cytosol. 3-oxoacyl-[acyl-carrier-protein] reductase (n-C6:0) (EC 1.1.1.100), encoded by U3G_RS09555.
- (R)-3-Hydroxyhexanoyl-[acyl-carrier protein] => H2O + trans-Hex-2-enoyl-[acyl-carrier protein] in the cytosol. 3-hydroxyacyl-[acyl-carrier-protein] dehydratase (n-C6:0) (EC 4.2.1.59), no gene assigned.
- H+ + NADH + trans-Hex-2-enoyl-[acyl-carrier protein] => Hexanoyl-ACP (n-C6:0ACP) + NAD+ in the cytosol. enoyl-[acyl-carrier-protein] reductase (NADH) (n-C6:0) (EC 1.3.1.9), encoded by U3G_RS08470.
- H+ + Hexanoyl-ACP (n-C6:0ACP) + Malonyl-[acyl-carrier protein] => 3-Oxooctanoyl-[acyl-carrier protein] + acyl carrier protein + CO2 in the cytosol. 3-oxoacyl-[acyl-carrier-protein] synthase (n-C8:0) (EC 2.3.1.41), encoded by U3G_RS08340 and U3G_RS08335.
- 3-Oxooctanoyl-[acyl-carrier protein] + H+ + NADPH <=> (R)-3-Hydroxyoctanoyl-[acyl-carrier protein] + NADP+ in the cytosol. 3-oxoacyl-[acyl-carrier-protein] reductase (n-C8:0) (EC 1.1.1.100), encoded by U3G_RS09555.
- (R)-3-Hydroxyoctanoyl-[acyl-carrier protein] => H2O + trans-Oct-2-enoyl-[acyl-carrier protein] in the cytosol. 3-hydroxyacyl-[acyl-carrier-protein] dehydratase (n-C8:0) (EC 4.2.1.59), no gene assigned.
- H+ + NADH + trans-Oct-2-enoyl-[acyl-carrier protein] => NAD+ + Octanoyl-ACP (n-C8:0ACP) in the cytosol. enoyl-[acyl-carrier-protein] reductase (NADH) (n-C8:0) (EC 1.3.1.9), encoded by U3G_RS08470.
- H+ + Malonyl-[acyl-carrier protein] + Octanoyl-ACP (n-C8:0ACP) => 3-Oxodecanoyl-[acyl-carrier protein] + acyl carrier protein + CO2 in the cytosol. 3-oxoacyl-[acyl-carrier-protein] synthase (n-C10:0) (EC 2.3.1.41), encoded by U3G_RS08335 and U3G_RS08340.
- 3-Oxodecanoyl-[acyl-carrier protein] + H+ + NADPH <=> (R)-3-Hydroxydecanoyl-[acyl-carrier protein] + NADP+ in the cytosol. 3-oxoacyl-[acyl-carrier-protein] reductase (n-C10:0) (EC 1.1.1.100), encoded by U3G_RS09555.
- (R)-3-Hydroxydecanoyl-[acyl-carrier protein] => H2O + trans-Dec-2-enoyl-[acyl-carrier protein] in the cytosol. 3-hydroxyacyl-[acyl-carrier-protein] dehydratase (n-C10:0) (EC 4.2.1.59), no gene assigned.
- H+ + NADH + trans-Dec-2-enoyl-[acyl-carrier protein] => Decanoyl-ACP (n-C10:0ACP) + NAD+ in the cytosol. enoyl-[acyl-carrier-protein] reductase (NADH) (n-C10:0) (EC 1.3.1.9), encoded by U3G_RS08470.
- Decanoyl-ACP (n-C10:0ACP) + H+ + Malonyl-[acyl-carrier protein] => 3-Oxododecanoyl-[acyl-carrier protein] + acyl carrier protein + CO2 in the cytosol. 3-oxoacyl-[acyl-carrier-protein] synthase (n-C12:0) (EC 2.3.1.41), encoded by U3G_RS08335 and U3G_RS08340.
- 3-Oxododecanoyl-[acyl-carrier protein] + H+ + NADPH <=> (R)-3-Hydroxydodecanoyl-[acyl-carrier protein] + NADP+ in the cytosol. 3-oxoacyl-[acyl-carrier-protein] reductase (n-C12:0) (EC 1.1.1.100), encoded by U3G_RS09555.
- (R)-3-Hydroxydodecanoyl-[acyl-carrier protein] => H2O + trans-Dodec-2-enoyl-[acyl-carrier protein] in the cytosol. 3-hydroxyacyl-[acyl-carrier-protein] dehydratase (n-C12:0) (EC 4.2.1.59), no gene assigned.
- H+ + NADH + trans-Dodec-2-enoyl-[acyl-carrier protein] => Dodecanoyl-ACP (n-C12:0ACP) + NAD+ in the cytosol. enoyl-[acyl-carrier-protein] reductase (NADH) (n-C12:0) (EC 1.3.1.9), encoded by U3G_RS08470.
- Dodecanoyl-ACP (n-C12:0ACP) + H+ + Malonyl-[acyl-carrier protein] => 3-Oxotetradecanoyl-[acyl-carrier protein] + acyl carrier protein + CO2 in the cytosol. 3-oxoacyl-[acyl-carrier-protein] synthase (n-C14:0) (EC 2.3.1.41), encoded by U3G_RS08335 and U3G_RS08340.
- 3-Oxotetradecanoyl-[acyl-carrier protein] + H+ + NADPH <=> (R)-3-Hydroxytetradecanoyl-[acyl-carrier protein] + NADP+ in the cytosol. 3-oxoacyl-[acyl-carrier-protein] reductase (n-C14:0) (EC 1.1.1.100), encoded by U3G_RS09555.
- (R)-3-Hydroxytetradecanoyl-[acyl-carrier protein] => H2O + trans-Tetradec-2-enoyl-[acyl-carrier protein] in the cytosol. 3-hydroxyacyl-[acyl-carrier-protein] dehydratase (n-C14:0) (EC 4.2.1.59), no gene assigned.
- H+ + NADH + trans-Tetradec-2-enoyl-[acyl-carrier protein] => Myristoyl-ACP (n-C14:0ACP) + NAD+ in the cytosol. enoyl-[acyl-carrier-protein] reductase (NADH) (n-C14:0) (EC 1.3.1.9), encoded by U3G_RS08470.
- H+ + Malonyl-[acyl-carrier protein] + Myristoyl-ACP (n-C14:0ACP) => 3-Oxohexadecanoyl-[acyl-carrier protein] + acyl carrier protein + CO2 in the cytosol. 3-oxoacyl-[acyl-carrier-protein] synthase (n-C16:0) (EC 2.3.1.41), encoded by U3G_RS08340 and U3G_RS08335.
- 3-Oxohexadecanoyl-[acyl-carrier protein] + H+ + NADPH <=> R-3-hydroxypalmitoyl-[acyl-carrier protein] + NADP+ in the cytosol. 3-oxoacyl-[acyl-carrier-protein] reductase (n-C16:0) (EC 1.1.1.100), encoded by U3G_RS09555.
- R-3-hydroxypalmitoyl-[acyl-carrier protein] => H2O + trans-Hexadec-2-enoyl-[acyl-carrier protein] in the cytosol. 3-hydroxyacyl-[acyl-carrier-protein] dehydratase (n-C16:0) (EC 4.2.1.59), no gene assigned.
- H+ + NADH + trans-Hexadec-2-enoyl-[acyl-carrier protein] => NAD+ + Palmitoyl-ACP (n-C16:0ACP) in the cytosol. enoyl-[acyl-carrier-protein] reductase (NADH) (n-C16:0) (EC 1.3.1.9), encoded by U3G_RS08470.
- H+ + Malonyl-[acyl-carrier protein] + Palmitoyl-ACP (n-C16:0ACP) => 3-Oxooctadecanoyl-[acyl-carrier protein] + acyl carrier protein + CO2 in the cytosol. 3-oxoacyl-[acyl-carrier-protein] synthase (n-C18:0) (EC 2.3.1.41), encoded by U3G_RS08335 and U3G_RS08340.
- 3-Oxooctadecanoyl-[acyl-carrier protein] + H+ + NADPH <=> (R)-3-Hydroxyoctadecanoyl-[acyl-carrier protein] + NADP+ in the cytosol. 3-oxoacyl-[acyl-carrier-protein] reductase (n-C18:0) (EC 1.1.1.100), encoded by U3G_RS09555.
- (R)-3-Hydroxyoctadecanoyl-[acyl-carrier protein] => H2O + trans-octadec-2-enoyl-[acyl-carrier protein] in the cytosol. 3-hydroxyacyl-[acyl-carrier-protein] dehydratase (n-C18:0) (EC 4.2.1.59), no gene assigned.
- H+ + NADH + trans-octadec-2-enoyl-[acyl-carrier protein] => NAD+ + Octadecanoyl-ACP (n-C18:0ACP) in the cytosol. enoyl-[acyl-carrier-protein] reductase (NADH) (n-C18:0) (EC 1.3.1.9), encoded by U3G_RS08470.